Novobiocin biosynthesis in Denitrovibrio acetiphilus (strain DSM 12809 / N2460)
Subsystem of Path2Models BMID000000141457, a genome-scale metabolic model of Denitrovibrio acetiphilus (strain DSM 12809 / N2460). It holds 2 reactions and 4 genes.
The model assigns no subsystems; reactions are grouped by the KEGG pathway of their KEGG reaction, so a group may be only a fragment of its pathway. Arrows are two-way because the pipeline did not curate directions.

reaction | equation | compartment | EC | gene rule | PMID
MNXR32524_i: L-tyrosine:2-oxoglutarate aminotransferase | 2-oxoglutarate + L-tyrosine zwitterion ⇌ 3-(4-hydroxyphenyl)pyruvate + L-glutamate | intracellular | 2.6.1.1, 2.6.1.5, 2.6.1.57, 2.6.1.9 | Dacet_1550 or Dacet_2957 | -
MNXR4402_i: Prephenate:NAD+ oxidoreductase(decarboxylating) | prephenate + NAD(+) ⇌ NADH(2-) + CO(2) + 3-(4-hydroxyphenyl)pyruvate | intracellular | 1.3.1.12, 1.3.1.43, 1.3.1.52 | Dacet_2955 or MetaCyc_GHC2_3003_MONOMER | -